644 (emmaatlls/git_repository_emma): Central Metabolism
Organism: an organism or community that the file does not name
5 reactions and 7 genes.
The model file names no subsystems; reactions are grouped by the subsystem or pathway that their identifiers have in BiGG, VMH, KEGG or MetaCyc, so a group may be only a fragment of its pathway.

1. 1,3-propanediol dehydrogenase, EC 1.1.1.202
   3-Hydroxypropanal + H+ + NADH <-> 1,3-Propanediol + NAD+  (cytosol)
   Genes: JMCDPC_03241

2. Glycerol-3-phosphate dehydrogenase (FAD), EC 1.1.5.3, 1.1.99.5
   FAD + Glycerol 3-phosphate <-> Dihydroxyacetone phosphate + FADH2  (cytosol)
   Genes: JMCDPC_02040 or JMCDPC_04848

3. Inositol 2-dehydrogenase, EC 1.1.1.18
   Myo-Inositol + NAD+ -> 2-Inosose + H+ + NADH  (cytosol)
   Genes: JMCDPC_00475 or JMCDPC_03507

4. 3-oxoacid CoA-transferase (Succinyl-CoA: acetoacetate), EC 2.8.3.5
   Acetoacetate + Succinyl-CoA <-> Acetoacetyl-CoA + Succinate  (cytosol)
   Genes: JMCDPC_02704 or (JMCDPC_02703 and JMCDPC_02704)

5. Vinylacetyl-CoA Delta-isomerase, EC 5.3.3.3
   Vinylacetyl-CoA <-> Crotonoyl-CoA  (cytosol)

Genes: JMCDPC_03241, JMCDPC_02040, JMCDPC_04848, JMCDPC_00475, JMCDPC_03507, JMCDPC_02704, JMCDPC_02703